Cardiolipin Biosynthesis CL(a-13:0/i-20:0/i-19:0/a-25:0)[rac] (PW499016)

Organism: Homo sapiens
Category: Metabolic

Description:
Cardiolipin (CL) is an important component of the inner mitochondrial membrane where it constitutes about 20% of the total lipid composition. It is essential for the optimal function of numerous enzymes that are involved in mitochondrial energy metabolism (Wikipedia). Cardiolipin biosynthesis occurs mainly in the mitochondria, but there also exists an alternative synthesis route for CDP-diacylglycerol that takes place in the endoplasmic reticulum. This second route may supplement this pathway. All membrane-localized enzymes are coloured dark green in the image. First, dihydroxyacetone phosphate (or glycerone phosphate) from glycolysis is used by the cytosolic enzyme glycerol-3-phosphate dehydrogenase [NAD(+)] to synthesize sn-glycerol 3-phosphate. Second, the mitochondrial outer membrane enzyme glycerol-3-phosphate acyltransferase esterifies an acyl-group to the sn-1 position of sn-glycerol 3-phosphate to form 1-acyl-sn-glycerol 3-phosphate (lysophosphatidic acid or LPA). Third, the enzyme 1-acyl-sn-glycerol-3-phosphate acyltransferase converts LPA into phosphatidic acid (PA or 1,2-diacyl-sn-glycerol 3-phosphate) by esterifying an acyl-group to the sn-2 position of the glycerol backbone. PA is then transferred to the inner mitochondrial membrane to continue cardiolipin synthesis. Fourth, magnesium-dependent phosphatidate cytidylyltransferase catalyzes the conversion of PA into CDP-diacylglycerol. Fifth, CDP-diacylglycerol--glycerol-3-phosphate 3-phosphatidyltransferase synthesizes phosphatidylglycerophosphate (PGP). Sixth, phosphatidylglycerophosphatase and protein-tyrosine phosphatase dephosphorylates PGP to form phosphatidylglycerol (PG). Last, cardiolipin synthase catalyzes the synthesis of cardiolipin by transferring a phosphatidyl group from a second CDP-diacylglycerol to PG. It requires a divalent metal cation cofactor.

Proteins:
Glycerol-3-phosphate dehydrogenase [NAD(+)], cytoplasmic (GPD1, P21695); 1-Acyl-sn-glycerol-3-phosphate acyltransferase epsilon (AGPAT5, Q9NUQ2); Phosphatidate cytidylyltransferase 2 (CDS2, O95674); CDP-diacylglycerol--glycerol-3-phosphate 3-phosphatidyltransferase, mitochondrial (PGS1, Q32NB8); Phosphatidylglycerophosphatase and protein-tyrosine phosphatase 1 (PTPMT1, Q8WUK0); Cardiolipin synthase (CRLS1, Q9UJA2); Glycerol-3-phosphate acyltransferase

Genes in the diagram:
GPAM

Metabolites:
Anteisotridecanoyl-CoA; CDP-DG(a-13:0/i-20:0); CDP-DG(i-19:0/a-25:0); Coenzyme A; Cytidine monophosphate; Cytidine triphosphate; Dihydroxyacetone phosphate; Glycerol 3-phosphate; Hydrogen Ion; Isoeicosanoyl-CoA; LysoPA(a-13:0/0:0); NAD; NADH; PA(a-13:0/i-20:0); PG(16:0/16:0); PGP(a-13:0/i-20:0); Phosphate; Pyrophosphate; Water

Reactions among these elements:
1. Dihydroxyacetone phosphate + NADH => Glycerol 3-phosphate + NAD; catalysed by Glycerol-3-phosphate dehydrogenase [NAD(+)], cytoplasmic (GPD1)
2. Anteisotridecanoyl-CoA + Glycerol 3-phosphate => Coenzyme A + LysoPA(a-13:0/0:0); catalysed by Glycerol-3-phosphate acyltransferase (GPAM)
3. LysoPA(a-13:0/0:0) + Isoeicosanoyl-CoA => PA(a-13:0/i-20:0) + Coenzyme A; catalysed by 1-Acyl-sn-glycerol-3-phosphate acyltransferase epsilon (AGPAT5)
4. Cytidine triphosphate + PA(a-13:0/i-20:0) => Pyrophosphate + CDP-DG(a-13:0/i-20:0); catalysed by Phosphatidate cytidylyltransferase 2 (CDS2)
5. CDP-DG(a-13:0/i-20:0) + Glycerol 3-phosphate => PGP(a-13:0/i-20:0) + Cytidine monophosphate; catalysed by CDP-diacylglycerol--glycerol-3-phosphate 3-phosphatidyltransferase, mitochondrial (PGS1)

References:
PMID 16678169, PMID 21173190, PMID 22409430, PMID 16460752